Beta oxidation of even-chain fatty acids (mitochondrial) in Homo sapiens
Subsystem of blankName (saracardoso/Metabolic_Models), a genome-scale metabolic model of Homo sapiens. It holds 59 reactions and 13 genes.

reaction | equation | compartment | EC | gene rule | PMID
MAR03107 | docosanoyl-CoA + FAD → (2E)-docosenoyl-CoA + FADH2 | mitochondria | 1.3.8.7, 1.3.8.8, 1.3.8.9, 1.3.99.- | ACADVL or ACADL or ACADM or ACAD9 | -
MAR03108 | (2E)-docosenoyl-CoA + H2O → 3-hydroxydocosanoyl-CoA | mitochondria | 4.2.1.17 | HADHA and EHHADH and ECHS1 | -
MAR03109 | 3-hydroxydocosanoyl-CoA + NAD+ → 3-oxodocosanoyl-CoA + H+ + NADH | mitochondria | 1.1.1.35, 1.1.1.211 | HSD17B10 and HADHA and HADH | -
MAR03110 | 3-oxodocosanoyl-CoA + CoA → acetyl-CoA + eicosanoyl-CoA | mitochondria | 2.3.1.16, 1.1.1.211 | HADHA and HADHB and ACAA2 | -
MAR03111 | eicosanoyl-CoA + FAD → (2E)-eicosenoyl-CoA + FADH2 | mitochondria | 1.3.8.7, 1.3.8.8, 1.3.8.9, 1.3.99.- | ACADVL or ACADL or ACADM or ACAD9 | -
MAR03112 | (2E)-eicosenoyl-CoA + H2O → 3-hydroxyeicosanoyl-CoA | mitochondria | 4.2.1.17 | HADHA and EHHADH and ECHS1 | -
MAR03113 | 3-hydroxyeicosanoyl-CoA + NAD+ → 3-oxoeicosanoyl-CoA + H+ + NADH | mitochondria | 1.1.1.35, 1.1.1.211 | HSD17B10 and HADHA and HADH | -
MAR03114 | 3-oxoeicosanoyl-CoA + CoA → acetyl-CoA + stearoyl-CoA | mitochondria | 2.3.1.16, 1.1.1.211 | HADHA and HADHB and ACAA2 | -
MAR03115 | FAD + stearoyl-CoA → (2E)-octadecenoyl-CoA + FADH2 | mitochondria | 1.3.8.7, 1.3.8.8, 1.3.8.9, 1.3.99.- | ACADVL or ACADL or ACADM or ACAD9 | -
MAR03116 | (2E)-octadecenoyl-CoA + H2O → 3-hydroxyoctadecanoyl-CoA | mitochondria | 4.2.1.17 | HADHA and EHHADH and ECHS1 | -
MAR03117 | 3-hydroxyoctadecanoyl-CoA + NAD+ → 3-oxooctadecanoyl-CoA + H+ + NADH | mitochondria | 1.1.1.35, 1.1.1.211 | HSD17B10 and HADHA and HADH | -
MAR03118 | 3-oxooctadecanoyl-CoA + CoA → acetyl-CoA + palmitoyl-CoA | mitochondria | 2.3.1.16, 1.1.1.211 | HADHA and HADHB and ACAA2 | -
MAR03121 | FAD + palmitoyl-CoA → (2E)-hexadecenoyl-CoA + FADH2 | mitochondria | 1.3.8.7, 1.3.8.8, 1.3.8.9, 1.3.99.- | ACADVL or ACADL or ACADM or ACAD9 | 13295225, 1540149 Closed in the default model.
MAR03122 | (2E)-hexadecenoyl-CoA + H2O → (S)-3-hydroxyhexadecanoyl-CoA | mitochondria | 4.2.1.17 | HADHA and EHHADH and ECHS1 | 8012501, 8188243, 1550553
MAR03123 | (S)-3-hydroxyhexadecanoyl-CoA + NAD+ → 3-oxopalmitoyl-CoA + H+ + NADH | mitochondria | 1.1.1.35, 1.1.1.211 | HSD17B10 and HADHA and HADH | 10231530, 10329704, 1550553, 1651711, 7150615, 8188243, 8687463, 9553139
MAR03125 | 3-oxopalmitoyl-CoA + CoA → acetyl-CoA + myristoyl-CoA | mitochondria | 2.3.1.16, 1.1.1.211 | HADHA and HADHB and ACAA2 | 10706581, 1121274, 1679347, 3194209, 6378901, 8241273
MAR03128 | FAD + myristoyl-CoA → (2E)-tetradecenoyl-CoA + FADH2 | mitochondria | 1.3.8.7, 1.3.8.8, 1.3.8.9, 1.3.99.- | ACADVL or ACADL or ACADM or ACAD9 | 13295225, 1540149 Closed in the default model.
MAR03129 | (2E)-tetradecenoyl-CoA + H2O → (S)-3-hydroxytetradecanoyl-CoA | mitochondria | 4.2.1.17 | HADHA and EHHADH and ECHS1 | 8012501, 8188243, 1550553
MAR03130 | (S)-3-hydroxytetradecanoyl-CoA + NAD+ → 3-oxotetradecanoyl-CoA + H+ + NADH | mitochondria | 1.1.1.35, 1.1.1.211 | HSD17B10 and HADHA and HADH | 10231530, 10329704, 1550553, 1651711, 7150615, 8188243, 8687463, 9553139, 1550553
MAR03132 | 3-oxotetradecanoyl-CoA + CoA → acetyl-CoA + lauroyl-CoA | mitochondria | 2.3.1.16, 1.1.1.211 | HADHA and HADHB and ACAA2 | 1121274, 1679347, 3194209, 6378901, 8241273, 1550553
MAR03135 | FAD + lauroyl-CoA → (2E)-dodecenoyl-CoA + FADH2 | mitochondria | 1.3.8.7, 1.3.8.8, 1.3.8.9, 1.3.99.- | ACADVL or ACADL or ACADM or ACAD9 | 13295225, 1540149 Closed in the default model.
MAR03136 | (2E)-dodecenoyl-CoA + H2O → (S)-3-hydroxydodecanoyl-CoA | mitochondria | 4.2.1.17 | HADHA and EHHADH and ECHS1 | 8012501, 8188243, 13295248
MAR03137 | (S)-3-hydroxydodecanoyl-CoA + NAD+ → 3-oxododecanoyl-CoA + H+ + NADH | mitochondria | 1.1.1.35, 1.1.1.211 | HSD17B10 and HADHA and HADH | 10231530, 10329704, 1550553, 1651711, 7150615, 8188243, 8687463, 9553139, 8687463
MAR03139 | 3-oxododecanoyl-CoA + CoA → acetyl-CoA + decanoyl-CoA | mitochondria | 2.3.1.16, 1.1.1.211 | HADHA and HADHB and ACAA2 | 1121274, 1679347, 3194209, 6378901, 8241273, 1550553
MAR03142 | decanoyl-CoA + FAD → (2E)-decenoyl-CoA + FADH2 | mitochondria | 1.3.8.7, 1.3.99.- | ACADM or ACAD9 | 13295225, 3597357 Closed in the default model.
MAR03143 | (2E)-decenoyl-CoA + H2O → (S)-hydroxydecanoyl-CoA | mitochondria | 4.2.1.17 | HADHA and EHHADH and ECHS1 | 8012501, 8188243, 13295248
MAR03144 | (S)-hydroxydecanoyl-CoA + NAD+ → 3-oxodecanoyl-CoA + H+ + NADH | mitochondria | 1.1.1.35, 1.1.1.211 | HSD17B10 and HADHA and HADH | 10231530, 10329704, 1550553, 1651711, 7150615, 8188243, 8687463, 9553139, 8687463
MAR03146 | 3-oxodecanoyl-CoA + CoA → acetyl-CoA + octanoyl-CoA | mitochondria | 2.3.1.16, 1.1.1.211 | HADHA and HADHB and ACAA2 | 1121274, 1679347, 3194209, 6378901, 8241273, 1550553
MAR03149 | FAD + octanoyl-CoA → (2E)-octenoyl-CoA + FADH2 | mitochondria | 1.3.8.7, 1.3.99.- | ACADM or ACAD9 | 13295225, 3597357 Closed in the default model.
MAR03150 | (2E)-octenoyl-CoA + H2O → (S)-hydroxyoctanoyl-CoA | mitochondria | 4.2.1.17 | HADHA and EHHADH and ECHS1 | 8012501, 8188243, 13295248
MAR03151 | (S)-hydroxyoctanoyl-CoA + NAD+ → 3-oxooctanoyl-CoA + H+ + NADH | mitochondria | 1.1.1.35, 1.1.1.211 | HSD17B10 and HADHA and HADH | 10231530, 10329704, 1550553, 1651711, 7150615, 8188243, 8687463, 9553139, 8687463
MAR03153 | 3-oxooctanoyl-CoA + CoA → acetyl-CoA + hexanoyl-CoA | mitochondria | 2.3.1.16, 1.1.1.211 | HADHA and HADHB and ACAA2 | 1121274, 1679347, 3194209, 6378901, 8241273, 1550553
MAR03156 | FAD + hexanoyl-CoA → (2E)-hexenoyl-CoA + FADH2 | mitochondria | 1.3.8.5 | ACADSB | 13295225, 3597357
MAR03157 | (2E)-hexenoyl-CoA + H2O → (S)-hydroxyhexanoyl-CoA | mitochondria | 4.2.1.17 | HADHA and EHHADH and ECHS1 | 8012501, 8188243, 13295248
MAR03158 | (S)-hydroxyhexanoyl-CoA + NAD+ → 3-oxohexanoyl-CoA + H+ + NADH | mitochondria | 1.1.1.35, 1.1.1.211 | HSD17B10 and HADHA and HADH | 10231530, 10329704, 1550553, 1651711, 7150615, 8188243, 8687463, 9553139, 8687463
MAR03160 | 3-oxohexanoyl-CoA + CoA → acetyl-CoA + butyryl-CoA | mitochondria | 2.3.1.16, 1.1.1.211 | HADHA and HADHB and ACAA2 | 10806397, 1121274, 1679347, 1735445, 1979337, 2048733, 3194209, 6378901, 8241273, 1550553
MAR03398 | (9E)-tetradecenoyl-CoA + 6 CoA + 5 FAD + 6 H2O + 6 NAD+ → 7 acetyl-CoA + 5 FADH2 + 6 H+ + 6 NADH | mitochondria | 4.2.1.17, 1.1.1.35, 1.1.1.211, 1.3.8.7, 1.3.8.8, 1.3.8.9, 2.3.1.16 | ACAA1 or HSD17B10 or ACADVL or HADHA or ACADL or ACADM or ECHS1 or HADHB or HADH or ACAA2 or ACAD9 | - Closed in the default model.
MAR03406 | (13Z)-octadecenoyl-CoA + 8 CoA + 7 FAD + 8 H2O + 8 NAD+ → 9 acetyl-CoA + 7 FADH2 + 8 H+ + 8 NADH | mitochondria | 4.2.1.17, 1.1.1.35, 1.1.1.211, 1.3.8.7, 1.3.8.8, 1.3.8.9, 2.3.1.16 | ACAA1 or HSD17B10 or ACADVL or HADHA or ACADL or ACADM or ECHS1 or HADHB or HADH or ACAA2 or ACAD9 | - Closed in the default model.
MAR03407 | (9E)-octadecenoyl-CoA + 8 CoA + 7 FAD + 8 H2O + 8 NAD+ → 9 acetyl-CoA + 7 FADH2 + 8 H+ + 8 NADH | mitochondria | 4.2.1.17, 1.1.1.35, 1.1.1.211, 1.3.8.7, 1.3.8.8, 1.3.8.9, 2.3.1.16 | ACAA1 or HSD17B10 or ACADVL or HADHA or ACADL or ACADM or ECHS1 or HADHB or HADH or ACAA2 or ACAD9 | - Closed in the default model.
MAR03408 | (7Z)-octadecenoyl-CoA + 8 CoA + 7 FAD + 8 H2O + 8 NAD+ → 9 acetyl-CoA + 7 FADH2 + 8 H+ + 8 NADH | mitochondria | 4.2.1.17, 1.1.1.35, 1.1.1.211, 1.3.8.7, 1.3.8.8, 1.3.8.9, 2.3.1.16 | ACAA1 or HSD17B10 or ACADVL or HADHA or ACADL or ACADM or ECHS1 or HADHB or HADH or ACAA2 or ACAD9 | - Closed in the default model.
MAR03409 | (6Z,9Z)-octadecadienoyl-CoA + 8 CoA + 6 FAD + 8 H2O + 8 NAD+ → 9 acetyl-CoA + 6 FADH2 + 8 H+ + 8 NADH | mitochondria | 4.2.1.17, 1.1.1.35, 1.1.1.211, 1.3.8.7, 1.3.8.8, 1.3.8.9, 2.3.1.16 | ACAA1 or HSD17B10 or ACADVL or HADHA or ACADL or ACADM or ECHS1 or HADHB or HADH or ACAA2 or ACAD9 | - Closed in the default model.
MAR03411 | 9-eicosenoyl-CoA + 9 CoA + 8 FAD + 9 H2O + 9 NAD+ → 10 acetyl-CoA + 8 FADH2 + 9 H+ + 9 NADH | mitochondria | 4.2.1.17, 1.1.1.35, 1.1.1.211, 1.3.8.7, 1.3.8.8, 1.3.8.9, 2.3.1.16 | ACAA1 or HSD17B10 or ACADVL or HADHA or ACADL or ACADM or ECHS1 or HADHB or HADH or ACAA2 or ACAD9 | - Closed in the default model.
MAR03413 | (8Z,11Z)-eicosadienoyl-CoA + 9 CoA + 7 FAD + 9 H2O + 9 NAD+ → 10 acetyl-CoA + 7 FADH2 + 9 H+ + 9 NADH | mitochondria | 4.2.1.17, 1.1.1.35, 1.1.1.211, 1.3.8.7, 1.3.8.8, 1.3.8.9, 2.3.1.16 | ACAA1 or HSD17B10 or ACADVL or HADHA or ACADL or ACADM or ECHS1 or HADHB or HADH or ACAA2 or ACAD9 | - Closed in the default model.
MAR03414 | (5Z,8Z,11Z)-eicosatrienoyl-CoA + 9 CoA + 6 FAD + 9 H2O + 9 NAD+ → 10 acetyl-CoA + 6 FADH2 + 9 H+ + 9 NADH | mitochondria | 4.2.1.17, 1.1.1.35, 1.1.1.211, 1.3.8.7, 1.3.8.8, 1.3.8.9, 2.3.1.16 | ACAA1 or HSD17B10 or ACADVL or HADHA or ACADL or ACADM or ECHS1 or HADHB or HADH or ACAA2 or ACAD9 | - Closed in the default model.
MAR03416 | (11Z)-docosenoyl-CoA + 10 CoA + 9 FAD + 10 H2O + 10 NAD+ → 11 acetyl-CoA + 9 FADH2 + 10 H+ + 10 NADH | mitochondria | 4.2.1.17, 1.1.1.35, 1.1.1.211, 1.3.8.7, 1.3.8.8, 1.3.8.9, 2.3.1.16 | ACAA1 or HSD17B10 or ACADVL or HADHA or ACADL or ACADM or ECHS1 or HADHB or HADH or ACAA2 or ACAD9 | - Closed in the default model.
MAR03421 | (7Z,10Z,13Z,16Z)-docosatetraenoyl-CoA + 10 CoA + 6 FAD + 10 H2O + 10 NAD+ → 11 acetyl-CoA + 6 FADH2 + 10 H+ + 10 NADH | mitochondria | 4.2.1.17, 1.1.1.35, 1.1.1.211, 1.3.8.7, 1.3.8.8, 1.3.8.9, 2.3.1.16 | ACAA1 or HSD17B10 or ACADVL or HADHA or ACADL or ACADM or ECHS1 or HADHB or HADH or ACAA2 or ACAD9 | - Closed in the default model.
MAR03422 | (4Z,7Z,10Z,13Z,16Z)-docosapentaenoyl-CoA + 10 CoA + 5 FAD + 10 H2O + 10 NAD+ → 11 acetyl-CoA + 5 FADH2 + 10 H+ + 10 NADH | mitochondria | 4.2.1.17, 1.1.1.35, 1.1.1.211, 1.3.8.7, 1.3.8.8, 1.3.8.9, 2.3.1.16 | ACAA1 or HSD17B10 or ACADVL or HADHA or ACADL or ACADM or ECHS1 or HADHB or HADH or ACAA2 or ACAD9 | - Closed in the default model.
MAR03423 | (11Z,14Z)-eicosadienoyl-CoA + 9 CoA + 7 FAD + 9 H2O + 9 NAD+ → 10 acetyl-CoA + 7 FADH2 + 9 H+ + 9 NADH | mitochondria | 4.2.1.17, 1.1.1.35, 1.1.1.211, 1.3.8.7, 1.3.8.8, 1.3.8.9, 2.3.1.16 | ACAA1 or HSD17B10 or ACADVL or HADHA or ACADL or ACADM or ECHS1 or HADHB or HADH or ACAA2 or ACAD9 | - Closed in the default model.
MAR03424 | (13Z,16Z)-docosadienoyl-CoA + 10 CoA + 8 FAD + 10 H2O + 10 NAD+ → 11 acetyl-CoA + 8 FADH2 + 10 H+ + 10 NADH | mitochondria | 4.2.1.17, 1.1.1.35, 1.1.1.211, 1.3.8.7, 1.3.8.8, 1.3.8.9, 2.3.1.16 | ACAA1 or HSD17B10 or ACADVL or HADHA or ACADL or ACADM or ECHS1 or HADHB or HADH or ACAA2 or ACAD9 | - Closed in the default model.
MAR03425 | 10,13,16-docosatrienoyl-CoA + 10 CoA + 7 FAD + 10 H2O + 10 NAD+ → 11 acetyl-CoA + 7 FADH2 + 10 H+ + 10 NADH | mitochondria | 4.2.1.17, 1.1.1.35, 1.1.1.211, 1.3.8.7, 1.3.8.8, 1.3.8.9, 2.3.1.16 | ACAA1 or HSD17B10 or ACADVL or HADHA or ACADL or ACADM or ECHS1 or HADHB or HADH or ACAA2 or ACAD9 | - Closed in the default model.
MAR03426 | 8 CoA + 5 FAD + 8 H2O + linolenoyl-CoA + 8 NAD+ → 9 acetyl-CoA + 5 FADH2 + 8 H+ + 8 NADH | mitochondria | 4.2.1.17, 1.1.1.35, 1.1.1.211, 1.3.8.7, 1.3.8.8, 1.3.8.9, 2.3.1.16 | ACAA1 or HSD17B10 or ACADVL or HADHA or ACADL or ACADM or ECHS1 or HADHB or HADH or ACAA2 or ACAD9 | - Closed in the default model.
MAR09719 | (6Z,9Z,12Z,15Z)-octadecatetraenoyl-CoA + 8 CoA + 4 FAD + 8 H2O + 8 NAD+ → 9 acetyl-CoA + 4 FADH2 + 8 H+ + 8 NADH | mitochondria | 4.2.1.17, 1.1.1.35, 1.1.1.211, 1.3.8.7, 1.3.8.8, 1.3.8.9, 2.3.1.16 | ACAA1 or HSD17B10 or ACADVL or HADHA or ACADL or ACADM or ECHS1 or HADHB or HADH or ACAA2 or ACAD9 | - Closed in the default model.
MAR03427 | (8Z,11Z,14Z,17Z)-eicosatetraenoyl-CoA + 9 CoA + 5 FAD + 9 H2O + 9 NAD+ → 10 acetyl-CoA + 5 FADH2 + 9 H+ + 9 NADH | mitochondria | 4.2.1.17, 1.1.1.35, 1.1.1.211, 1.3.8.7, 1.3.8.8, 1.3.8.9, 2.3.1.16 | ACAA1 or HSD17B10 or ACADVL or HADHA or ACADL or ACADM or ECHS1 or HADHB or HADH or ACAA2 or ACAD9 | - Closed in the default model.
MAR03428 | (5Z,8Z,11Z,14Z,17Z)-eicosapentaenoyl-CoA + 9 CoA + 4 FAD + 9 H2O + 9 NAD+ → 10 acetyl-CoA + 4 FADH2 + 9 H+ + 9 NADH | mitochondria | 4.2.1.17, 1.1.1.35, 1.1.1.211, 1.3.8.7, 1.3.8.8, 1.3.8.9, 2.3.1.16 | ACAA1 or HSD17B10 or ACADVL or HADHA or ACADL or ACADM or ECHS1 or HADHB or HADH or ACAA2 or ACAD9 | - Closed in the default model.
MAR03429 | (7Z,10Z,13Z,16Z,19Z)-docosapentaenoyl-CoA + 10 CoA + 5 FAD + 10 H2O + 10 NAD+ → 11 acetyl-CoA + 5 FADH2 + 10 H+ + 10 NADH | mitochondria | 4.2.1.17, 1.1.1.35, 1.1.1.211, 1.3.8.7, 1.3.8.8, 1.3.8.9, 2.3.1.16 | ACAA1 or HSD17B10 or ACADVL or HADHA or ACADL or ACADM or ECHS1 or HADHB or HADH or ACAA2 or ACAD9 | - Closed in the default model.
MAR03430 | (4Z,7Z,10Z,13Z,16Z,19Z)-docosahexaenoyl-CoA + 10 CoA + 4 FAD + 10 H2O + 10 NAD+ → 11 acetyl-CoA + 4 FADH2 + 10 H+ + 10 NADH | mitochondria | 4.2.1.17, 1.1.1.35, 1.1.1.211, 1.3.8.7, 1.3.8.8, 1.3.8.9, 2.3.1.16 | ACAA1 or HSD17B10 or ACADVL or HADHA or ACADL or ACADM or ECHS1 or HADHB or HADH or ACAA2 or ACAD9 | - Closed in the default model.
MAR03431 | (11Z,14Z,17Z)-eicosatrienoyl-CoA + 9 CoA + 6 FAD + 9 H2O + 9 NAD+ → 10 acetyl-CoA + 6 FADH2 + 9 H+ + 9 NADH | mitochondria | 4.2.1.17, 1.1.1.35, 1.1.1.211, 1.3.8.7, 1.3.8.8, 1.3.8.9, 2.3.1.16 | ACAA1 or HSD17B10 or ACADVL or HADHA or ACADL or ACADM or ECHS1 or HADHB or HADH or ACAA2 or ACAD9 | - Closed in the default model.
MAR03432 | 13,16,19-docosatrienoyl-CoA + 10 CoA + 7 FAD + 10 H2O + 10 NAD+ → 11 acetyl-CoA + 7 FADH2 + 10 H+ + 10 NADH | mitochondria | 4.2.1.17, 1.1.1.35, 1.1.1.211, 1.3.8.7, 1.3.8.8, 1.3.8.9, 2.3.1.16 | ACAA1 or HSD17B10 or ACADVL or HADHA or ACADL or ACADM or ECHS1 or HADHB or HADH or ACAA2 or ACAD9 | - Closed in the default model.
MAR03433 | 10,13,16,19-docosatetraenoyl-CoA + 10 CoA + 6 FAD + 10 H2O + 10 NAD+ → 11 acetyl-CoA + 6 FADH2 + 10 H+ + 10 NADH | mitochondria | 4.2.1.17, 1.1.1.35, 1.1.1.211, 1.3.8.7, 1.3.8.8, 1.3.8.9, 2.3.1.16 | ACAA1 or HSD17B10 or ACADVL or HADHA or ACADL or ACADM or ECHS1 or HADHB or HADH or ACAA2 or ACAD9 | - Closed in the default model.

Genes: ACADVL, ACADL, ACADM, ACAD9, HADHA, EHHADH, ECHS1, HSD17B10, HADH, HADHB, ACAA2, ACADSB, ACAA1